A KEGG organism pathway
Organism: Yersinia pseudotuberculosis MD67 (Prokaryotes > Bacteria > Enterobacteria > Yersinia)
Genes are placed on KEGG's reference pathway by orthology. The organism may not use every step.

Reaction sequence 1:
Step 1: 5-Phospho-alpha-D-ribose 1-diphosphate + L-Glutamine => 5-Phosphoribosylamine. 5-Phosphoribosylamine + Diphosphate + L-Glutamate <=> L-Glutamine + 5-Phospho-alpha-D-ribose 1-diphosphate + H2O (R01072, EC 2.4.2.14). Catalysed by amidophosphoribosyltransferase: purF (BZ21_1908).
Step 2: 5-Phosphoribosylamine => 5'-Phosphoribosylglycinamide. ATP + 5-Phosphoribosylamine + Glycine <=> ADP + Orthophosphate + 5'-Phosphoribosylglycinamide (R04144, EC 6.3.4.13). Catalysed by phosphoribosylamine---glycine ligase: purD (BZ21_3666).
Step 3: 5'-Phosphoribosylglycinamide => 5'-Phosphoribosyl-N-formylglycinamide. 10-Formyltetrahydrofolate + 5'-Phosphoribosylglycinamide <=> Tetrahydrofolate + 5'-Phosphoribosyl-N-formylglycinamide (R04325, EC 2.1.2.2). Catalysed by phosphoribosylglycinamide formyltransferase 1: purN (BZ21_2100). Alternatively: Formate + ATP + 5'-Phosphoribosylglycinamide <=> ADP + Orthophosphate + 5'-Phosphoribosyl-N-formylglycinamide (R06974, EC 6.3.1.21). Catalysed by phosphoribosylglycinamide formyltransferase 2: purT (BZ21_1001).
Step 4: 5'-Phosphoribosyl-N-formylglycinamide => 2-(Formamido)-N1-(5'-phosphoribosyl)acetamidine. ATP + 5'-Phosphoribosyl-N-formylglycinamide + L-Glutamine + H2O <=> ADP + Orthophosphate + 2-(Formamido)-N1-(5'-phosphoribosyl)acetamidine + L-Glutamate (R04463, EC 6.3.5.3). Catalysed by phosphoribosylformylglycinamidine synthase: purL (BZ21_2180).
Step 5: 2-(Formamido)-N1-(5'-phosphoribosyl)acetamidine => Aminoimidazole ribotide. ATP + 2-(Formamido)-N1-(5'-phosphoribosyl)acetamidine <=> ADP + Orthophosphate + Aminoimidazole ribotide (R04208, EC 6.3.3.1). Catalysed by phosphoribosylformylglycinamidine cyclo-ligase: purM (BZ21_2099).
Step 6: Aminoimidazole ribotide => 5-Carboxyamino-1-(5-phospho-D-ribosyl)imidazole. ATP + Aminoimidazole ribotide + HCO3- <=> ADP + Orthophosphate + 5-Carboxyamino-1-(5-phospho-D-ribosyl)imidazole (R07404, EC 6.3.4.18). Catalysed by 5-(carboxyamino)imidazole ribonucleotide synthase: purK (BZ21_277).
Step 7: 5-Carboxyamino-1-(5-phospho-D-ribosyl)imidazole <=> 1-(5-Phospho-D-ribosyl)-5-amino-4-imidazolecarboxylate (R07405, EC 5.4.99.18). Catalysed by 5-(carboxyamino)imidazole ribonucleotide mutase: purE (BZ21_278).
Step 8: 1-(5-Phospho-D-ribosyl)-5-amino-4-imidazolecarboxylate <=> 1-(5'-Phosphoribosyl)-5-amino-4-(N-succinocarboxamide)-imidazole. ATP + 1-(5-Phospho-D-ribosyl)-5-amino-4-imidazolecarboxylate + L-Aspartate <=> ADP + Orthophosphate + 1-(5'-Phosphoribosyl)-5-amino-4-(N-succinocarboxamide)-imidazole (R04591, EC 6.3.2.6). Catalysed by phosphoribosylaminoimidazole-succinocarboxamide synthase: purC (BZ21_2086).
Step 9: 1-(5'-Phosphoribosyl)-5-amino-4-(N-succinocarboxamide)-imidazole <=> 1-(5'-Phosphoribosyl)-5-amino-4-imidazolecarboxamide. 1-(5'-Phosphoribosyl)-5-amino-4-(N-succinocarboxamide)-imidazole <=> Fumarate + 1-(5'-Phosphoribosyl)-5-amino-4-imidazolecarboxamide (R04559, EC 4.3.2.2). Catalysed by adenylosuccinate lyase: purB (BZ21_1724).
Step 10: 1-(5'-Phosphoribosyl)-5-amino-4-imidazolecarboxamide => 1-(5'-Phosphoribosyl)-5-formamido-4-imidazolecarboxamide. 10-Formyltetrahydrofolate + 1-(5'-Phosphoribosyl)-5-amino-4-imidazolecarboxamide <=> Tetrahydrofolate + 1-(5'-Phosphoribosyl)-5-formamido-4-imidazolecarboxamide (R04560, EC 2.1.2.3). Catalysed by phosphoribosylaminoimidazolecarboxamide formyltransferase / IMP cyclohydrolase: purH (BZ21_3667).
Step 11: 1-(5'-Phosphoribosyl)-5-formamido-4-imidazolecarboxamide <=> IMP. IMP + H2O <=> 1-(5'-Phosphoribosyl)-5-formamido-4-imidazolecarboxamide (R01127, EC 3.5.4.10). Catalysed by phosphoribosylaminoimidazolecarboxamide formyltransferase / IMP cyclohydrolase: purH.

Reaction sequence 2:
Step 1: IMP => Xanthosine 5'-phosphate. IMP + NAD+ + H2O <=> Xanthosine 5'-phosphate + NADH + H+ (R01130, EC 1.1.1.205). Catalysed by IMP dehydrogenase: guaB (BZ21_2137).
Step 2: Xanthosine 5'-phosphate => GMP. ATP + Xanthosine 5'-phosphate + Ammonia <=> AMP + Diphosphate + GMP (R01230, EC 6.3.5.2). Catalysed by GMP synthase (glutamine-hydrolysing): guaA (BZ21_2136). Alternatively: ATP + Xanthosine 5'-phosphate + L-Glutamine + H2O <=> AMP + Diphosphate + GMP + L-Glutamate (R01231, EC 6.3.5.2). Catalysed by GMP synthase (glutamine-hydrolysing): guaA.
Step 3: GMP <=> GDP. ATP + GMP <=> ADP + GDP (R00332, EC 2.7.4.8). Catalysed by guanylate kinase: gmk (BZ21_3380).
Step 4: GDP <=> GTP. ATP + GDP <=> ADP + GTP (R00330, EC 2.7.4.6). Catalysed by nucleoside-diphosphate kinase: ndk (BZ21_2149).

Reaction sequence 3:
Step 1: IMP => N6-(1,2-Dicarboxyethyl)-AMP. GTP + IMP + L-Aspartate <=> GDP + Orthophosphate + N6-(1,2-Dicarboxyethyl)-AMP (R01135, EC 6.3.4.4). Catalysed by adenylosuccinate synthase: purA (BZ21_3805).
Step 2: N6-(1,2-Dicarboxyethyl)-AMP => AMP. N6-(1,2-Dicarboxyethyl)-AMP <=> Fumarate + AMP (R01083, EC 4.3.2.2). Catalysed by adenylosuccinate lyase: purB.
Step 3: AMP <=> ADP. ATP + AMP <=> 2 ADP (R00127, EC 2.7.4.3). Catalysed by adenylate kinase: adk (BZ21_239).
Step 4: ADP <=> ATP. ATP + NDP <=> ADP + Nucleoside triphosphate (R00331, EC 2.7.4.6). Catalysed by nucleoside-diphosphate kinase: ndk.

Reaction sequence 4:
Step 1: ADP => dADP. dADP + Thioredoxin disulfide + H2O <=> Thioredoxin + ADP (R02017, EC 1.17.4.1). Catalysed by ribonucleoside-diphosphate reductase alpha chain: BZ21_2263, BZ21_522; ribonucleoside-diphosphate reductase beta chain: BZ21_2264, nrdB (BZ21_521).
Step 2: dADP <=> dATP. ATP + dADP <=> ADP + dATP (R01137, EC 2.7.4.6). Catalysed by nucleoside-diphosphate kinase: ndk.
Step 3: New starting compound: GDP => dGDP. dGDP + Thioredoxin disulfide + H2O <=> GDP + Thioredoxin (R02019, EC 1.17.4.1). Catalysed by ribonucleoside-diphosphate reductase alpha chain: BZ21_2263, BZ21_522; ribonucleoside-diphosphate reductase beta chain: BZ21_2264, nrdB.
Step 4: dGDP <=> dGTP. ATP + dGDP <=> ADP + dGTP (R01857, EC 2.7.4.6). Catalysed by nucleoside-diphosphate kinase: ndk.
Step 5: New starting compound: CDP => dCDP. dCDP + Thioredoxin disulfide + H2O <=> Thioredoxin + CDP (R02024, EC 1.17.4.1). Catalysed by ribonucleoside-diphosphate reductase alpha chain: BZ21_2263, BZ21_522; ribonucleoside-diphosphate reductase beta chain: BZ21_2264, nrdB.
Step 6: dCDP => dCTP. ATP + dCDP <=> ADP + dCTP (R02326, EC 2.7.4.6). Catalysed by nucleoside-diphosphate kinase: ndk.
Step 7: New starting compound: UDP => dUDP. dUDP + Thioredoxin disulfide + H2O <=> Thioredoxin + UDP (R02018, EC 1.17.4.1). Catalysed by ribonucleoside-diphosphate reductase alpha chain: BZ21_2263, BZ21_522; ribonucleoside-diphosphate reductase beta chain: BZ21_2264, nrdB.
Step 8: dUDP => dUTP. ATP + dUDP <=> ADP + dUTP (R02331, EC 2.7.4.6). Catalysed by nucleoside-diphosphate kinase: ndk.

Reaction sequence 5 (genes listed for only part of it):
Step 1: AMP => IMP. Reaction R00181. No gene is listed for this step.
Step 2: IMP => Inosine. IMP + H2O <=> Inosine + Orthophosphate (R01126, EC 3.1.3.5, 3.1.3.-). Catalysed by 5'-nucleotidase: BZ21_372; 5'/3'-nucleotidase: surE (BZ21_4156); 5'-nucleotidase / UDP-sugar diphosphatase: BZ21_263; GMP/IMP 5'-nucleotidase: BZ21_3093.
Step 3: From the substrate of step 1: AMP => Adenosine. AMP + H2O <=> Adenosine + Orthophosphate (R00183, EC 3.1.3.5). Catalysed by 5'-nucleotidase: BZ21_372; 5'/3'-nucleotidase: surE; 5'-nucleotidase / UDP-sugar diphosphatase: BZ21_263.
Step 4: Adenosine => Inosine. Adenosine + H2O <=> Inosine + Ammonia (R01560, EC 3.5.4.4). Catalysed by adenosine deaminase: add (BZ21_1461); purine-nucleoside/S-methyl-5'-thioadenosine phosphorylase / adenosine deaminase: BZ21_88.
Step 5: Inosine <=> Hypoxanthine. Inosine + Orthophosphate <=> Hypoxanthine + alpha-D-Ribose 1-phosphate (R01863, EC 2.4.2.1). Catalysed by purine-nucleoside phosphorylase: xapA (BZ21_464); purine-nucleoside phosphorylase: deoD (BZ21_3964); purine-nucleoside/S-methyl-5'-thioadenosine phosphorylase / adenosine deaminase: BZ21_88; purine/pyrimidine-nucleoside phosphorylase: BZ21_156.
Step 6: Hypoxanthine => Xanthine. Reaction R01768 or R01769. No gene is listed for this step.
Step 7: Xanthine => Urate. Reaction R02103 or R02107. No gene is listed for this step.

Reaction sequence 6 (genes listed for only part of it):
Step 1: GMP => Guanosine. GMP + H2O <=> Guanosine + Orthophosphate (R01227, EC 3.1.3.5, 3.1.3.-). Catalysed by 5'-nucleotidase: BZ21_372; 5'/3'-nucleotidase: surE; 5'-nucleotidase / UDP-sugar diphosphatase: BZ21_263; GMP/IMP 5'-nucleotidase: BZ21_3093.
Step 2: Guanosine <=> Guanine. Guanosine + Orthophosphate <=> Guanine + alpha-D-Ribose 1-phosphate (R02147, EC 2.4.2.1). Catalysed by purine-nucleoside phosphorylase: xapA; purine-nucleoside phosphorylase: deoD; purine-nucleoside/S-methyl-5'-thioadenosine phosphorylase / adenosine deaminase: BZ21_88; purine/pyrimidine-nucleoside phosphorylase: BZ21_156.
Step 3: Guanine => Xanthine. Reaction R01676. No gene is listed for this step.
Step 4: Xanthine => Urate. Reaction R02103 or R02107. No gene is listed for this step.

Further reactions:
  (S)-Allantoin <=> Allantoate. (S)-Allantoin + H2O <=> Allantoate (R02425, EC 3.5.2.5). Catalysed by allantoinase: BZ21_2268.
  D-Ribose 5-phosphate => 5-Phospho-alpha-D-ribose 1-diphosphate. ATP + D-Ribose 5-phosphate <=> AMP + 5-Phospho-alpha-D-ribose 1-diphosphate (R01049, EC 2.7.6.1). Catalysed by ribose-phosphate pyrophosphokinase: prs (BZ21_1279).
  1-(5'-Phosphoribosyl)-5-amino-4-imidazolecarboxamide <=> 5-Amino-4-imidazolecarboxyamide. 1-(5'-Phosphoribosyl)-5-amino-4-imidazolecarboxamide + Diphosphate <=> 5-Amino-4-imidazolecarboxyamide + 5-Phospho-alpha-D-ribose 1-diphosphate (R04378, EC 2.4.2.7). Catalysed by adenine phosphoribosyltransferase: apt (BZ21_234), BZ21_3212.
  AMP => Adenine. AMP + H2O <=> Adenine + D-Ribose 5-phosphate (R00182, EC 3.2.2.4). Catalysed by AMP nucleosidase: amn (BZ21_1492); pyrimidine/purine-5'-nucleotide nucleosidase: BZ21_2327.
  Hypoxanthine => IMP. IMP + Diphosphate <=> Hypoxanthine + 5-Phospho-alpha-D-ribose 1-diphosphate (R01132, EC 2.4.2.8). Catalysed by hypoxanthine phosphoribosyltransferase: hpt (BZ21_4107).
  Adenine <=> Deoxyadenosine. Deoxyadenosine + Orthophosphate <=> Adenine + 2-Deoxy-D-ribose 1-phosphate (R02557, EC 2.4.2.1). Catalysed by purine-nucleoside phosphorylase: xapA; purine-nucleoside phosphorylase: deoD.
  dAMP <=> dADP. ATP + dAMP <=> ADP + dADP (R01547, EC 2.7.4.3). Catalysed by adenylate kinase: adk.
  dAMP <=> Deoxyadenosine. dAMP + H2O <=> Deoxyadenosine + Orthophosphate (R02088, EC 3.1.3.5, 3.1.3.89). Catalysed by 5'-nucleotidase: BZ21_372; 5'/3'-nucleotidase: surE; 5'-deoxynucleotidase: BZ21_1886; 5'-nucleotidase / UDP-sugar diphosphatase: BZ21_263.
  Deoxyadenosine => Deoxyinosine. Deoxyadenosine + H2O <=> Deoxyinosine + Ammonia (R02556, EC 3.5.4.4). Catalysed by adenosine deaminase: add.
  Deoxyinosine <=> Hypoxanthine. Deoxyinosine + Orthophosphate <=> Hypoxanthine + 2-Deoxy-D-ribose 1-phosphate (R02748, EC 2.4.2.1). Catalysed by purine-nucleoside phosphorylase: xapA; purine-nucleoside phosphorylase: deoD.
  AMP <=> Adenine. AMP + Diphosphate <=> Adenine + 5-Phospho-alpha-D-ribose 1-diphosphate (R00190, EC 2.4.2.7). Catalysed by adenine phosphoribosyltransferase: apt, BZ21_3212.
  Inosine <=> IMP. ATP + Inosine <=> ADP + IMP (R01131, EC 2.7.1.73). Catalysed by inosine kinase: gsk (BZ21_260).
  Adenosine <=> Adenine. Adenosine + Orthophosphate <=> Adenine + alpha-D-Ribose 1-phosphate (R01561, EC 2.4.2.1). Catalysed by purine-nucleoside phosphorylase: xapA; purine-nucleoside phosphorylase: deoD; purine-nucleoside/S-methyl-5'-thioadenosine phosphorylase / adenosine deaminase: BZ21_88; purine/pyrimidine-nucleoside phosphorylase: BZ21_156.
  Xanthine => Xanthosine 5'-phosphate. Xanthosine 5'-phosphate + Diphosphate <=> Xanthine + 5-Phospho-alpha-D-ribose 1-diphosphate (R02142, EC 2.4.2.22, 2.4.2.8). Catalysed by hypoxanthine phosphoribosyltransferase: hpt; xanthine phosphoribosyltransferase: gpt (BZ21_146).
  Xanthosine 5'-phosphate => Xanthosine. Xanthosine 5'-phosphate + H2O <=> Xanthosine + Orthophosphate (R02719, EC 3.1.3.5). Catalysed by 5'-nucleotidase: BZ21_372; 5'/3'-nucleotidase: surE; 5'-nucleotidase / UDP-sugar diphosphatase: BZ21_263.
  Xanthosine <=> Xanthine. Xanthosine + Orthophosphate <=> Xanthine + alpha-D-Ribose 1-phosphate (R02297, EC 2.4.2.1). Catalysed by purine-nucleoside phosphorylase: xapA; purine-nucleoside phosphorylase: deoD; purine/pyrimidine-nucleoside phosphorylase: BZ21_156.
  Allantoate => (S)-Ureidoglycine. Allantoate + H2O <=> (S)-Ureidoglycine + Ammonia + CO2 (R02423, EC 3.5.3.9). Catalysed by allantoate deiminase: BZ21_116.
  Urea => HCO3- + Ammonia. Urea + 2 H2O <=> HCO3- + 2 Ammonia (R13420, EC 3.5.1.5). Catalysed by urease subunit alpha: ureC (BZ21_2247); urease subunit beta: ureB (BZ21_2248); urease subunit gamma: ureA (BZ21_2249).
  Oxalureate => Oxamate + Carbamoyl phosphate. Carbamoyl phosphate + Oxamate <=> Orthophosphate + Oxalureate (R02937, EC 2.1.3.5). Catalysed by oxamate carbamoyltransferase: BZ21_108.
  (S)-Ureidoglycine => Glycine + Oxalureate. (S)-Ureidoglycine + Glyoxylate <=> Glycine + Oxalureate (R10908, EC 2.6.1.112). Catalysed by (S)-ureidoglycine---glyoxylate transaminase: BZ21_115.
  P1,P4-Bis(5'-adenosyl)tetraphosphate => ADP. P1,P4-Bis(5'-adenosyl)tetraphosphate + H2O <=> 2 ADP (R00125, EC 3.6.1.41). Catalysed by bis(5'-nucleosyl)-tetraphosphatase (symmetrical): apaH (BZ21_4013).
  ATP => AMP. ATP + H2O <=> AMP + Diphosphate (R00087, EC 3.6.1.9). Catalysed by nucleoside triphosphate diphosphatase: mazG (BZ21_4136).
  ATP => 3',5'-Cyclic AMP. ATP <=> 3',5'-Cyclic AMP + Diphosphate (R00089, EC 4.6.1.1). Catalysed by adenylate cyclase, class 1: BZ21_3541; adenylate cyclase, class 2: cyaB (BZ21_488).
  3',5'-Cyclic AMP => AMP. 3',5'-Cyclic AMP + H2O <=> AMP (R00191, EC 3.1.4.17, 3.1.4.53). Catalysed by 3',5'-cyclic-nucleotide phosphodiesterase: BZ21_2216; 3',5'-cyclic-AMP phosphodiesterase: BZ21_2678.
  ATP => dATP. ATP + Formate <=> dATP + CO2 + H2O (R11634, EC 1.1.98.6). Catalysed by ribonucleoside-triphosphate reductase (formate): nrdD (BZ21_3896).
  GMP => IMP. IMP + Ammonia + NADP+ <=> GMP + NADPH + H+ (R01134, EC 1.7.1.7). Catalysed by GMP reductase: guaC (BZ21_4087).
  GMP <=> Guanosine. ATP + Guanosine <=> ADP + GMP (R01228, EC 2.7.1.73). Catalysed by inosine kinase: gsk.
  Guanine => GMP. GMP + Diphosphate <=> Guanine + 5-Phospho-alpha-D-ribose 1-diphosphate (R01229, EC 2.4.2.22, 2.4.2.8). Catalysed by hypoxanthine phosphoribosyltransferase: hpt; xanthine phosphoribosyltransferase: gpt.
  dGTP => dGMP. dGTP + H2O <=> dGMP + Diphosphate (R01855, EC 3.6.1.-). Catalysed by XTP/dITP diphosphohydrolase: rdgB (BZ21_2502).
  dGMP <=> Deoxyguanosine. dGMP + H2O <=> Deoxyguanosine + Orthophosphate (R01968, EC 3.1.3.5, 3.1.3.89). Catalysed by 5'-nucleotidase: BZ21_372; 5'/3'-nucleotidase: surE; 5'-deoxynucleotidase: BZ21_1886; 5'-nucleotidase / UDP-sugar diphosphatase: BZ21_263.
  dGMP <=> dGDP. ATP + dGMP <=> ADP + dGDP (R02090, EC 2.7.4.8). Catalysed by guanylate kinase: gmk.
  N6-Succino-2-amino-2'-deoxyadenylate => dZMP. N6-Succino-2-amino-2'-deoxyadenylate <=> dZMP + Fumarate (R12851, EC 4.3.2.2). Catalysed by adenylosuccinate lyase: purB.
  dZMP => dZDP. dZMP + ATP <=> dZDP + ADP (R12852, EC 2.7.4.8). Catalysed by guanylate kinase: gmk.
  dZDP => dZTP. dZDP + ATP <=> dZTP + ADP (R12853, EC 2.7.4.6). Catalysed by nucleoside-diphosphate kinase: ndk.
  Deoxyguanosine <=> Guanine. Deoxyguanosine + Orthophosphate <=> Guanine + 2-Deoxy-D-ribose 1-phosphate (R01969, EC 2.4.2.1). Catalysed by purine-nucleoside phosphorylase: xapA; purine-nucleoside phosphorylase: deoD.
  dGTP => Deoxyguanosine. dGTP + H2O <=> Deoxyguanosine + Triphosphate (R01856, EC 3.1.5.1). Catalysed by dGTPase: dgt (BZ21_4132).
  GTP => GMP. GTP + H2O <=> GMP + Diphosphate (R00426, EC 3.6.1.9). Catalysed by nucleoside triphosphate diphosphatase: mazG.
  GTP => Guanosine 3'-diphosphate 5'-triphosphate. ATP + GTP <=> AMP + Guanosine 3'-diphosphate 5'-triphosphate (R00429, EC 2.7.6.5). Catalysed by GTP pyrophosphokinase: relA (BZ21_4135); GTP diphosphokinase / guanosine-3',5'-bis(diphosphate) 3'-diphosphatase: spoT (BZ21_3378).
  Guanosine 3'-diphosphate 5'-triphosphate <=> Guanosine 3',5'-bis(diphosphate). Guanosine 3'-diphosphate 5'-triphosphate + H2O <=> Guanosine 3',5'-bis(diphosphate) + Orthophosphate (R03409, EC 3.6.1.11, 3.6.1.40). Catalysed by exopolyphosphatase / guanosine-5'-triphosphate,3'-diphosphate pyrophosphatase: BZ21_2107, BZ21_3515.
  Guanosine 3',5'-bis(diphosphate) <=> GDP. Guanosine 3',5'-bis(diphosphate) + H2O <=> GDP + Diphosphate (R00336, EC 3.1.7.2). Catalysed by GTP diphosphokinase / guanosine-3',5'-bis(diphosphate) 3'-diphosphatase: spoT.
  GTP => 3',5'-Cyclic GMP. GTP <=> 3',5'-Cyclic GMP + Diphosphate (R00434, EC 4.6.1.1). Catalysed by adenylate cyclase, class 1: BZ21_3541; adenylate cyclase, class 2: cyaB.
  3',5'-Cyclic GMP => GMP. 3',5'-Cyclic GMP + H2O <=> GMP (R01234, EC 3.1.4.17). Catalysed by 3',5'-cyclic-nucleotide phosphodiesterase: BZ21_2216.
  GTP => dGTP. GTP + Formate <=> dGTP + CO2 + H2O (R11633, EC 1.1.98.6). Catalysed by ribonucleoside-triphosphate reductase (formate): nrdD.
  ITP => IDP. ITP + H2O <=> IDP + Orthophosphate (R00719, EC 3.6.1.73). Catalysed by inosine/xanthosine triphosphatase: BZ21_3976.
  IDP <=> ITP. ATP + IDP <=> ADP + ITP (R00722, EC 2.7.4.6). Catalysed by nucleoside-diphosphate kinase: ndk.
  ITP => IMP. ITP + H2O <=> IMP + Diphosphate (R00720, EC 3.6.1.66). Catalysed by XTP/dITP diphosphohydrolase: rdgB; nucleoside triphosphate diphosphatase: mazG.
  ADP-ribose => D-Ribose 5-phosphate. ADP-ribose + H2O <=> AMP + D-Ribose 5-phosphate (R01054, EC 3.6.1.13, 3.6.1.-). Catalysed by ADP-ribose diphosphatase: BZ21_2680; ADP compounds hydrolase: nudE (BZ21_3090).
  alpha-D-Ribose 1-phosphate <=> D-Ribose 5-phosphate (R01057, EC 5.4.2.2, 5.4.2.7). Catalysed by phosphoglucomutase: pgm (BZ21_2228); phosphopentomutase: deoB (BZ21_3963).
  XTP => Xanthosine 5'-phosphate. XTP + H2O <=> Xanthosine 5'-phosphate + Diphosphate (R02720, EC 3.6.1.66). Catalysed by XTP/dITP diphosphohydrolase: rdgB.
  dIDP <=> dITP. ATP + dIDP <=> ADP + dITP (R03530, EC 2.7.4.6). Catalysed by nucleoside-diphosphate kinase: ndk.
  dITP => 2'-Deoxyinosine 5'-phosphate. dITP + H2O <=> 2'-Deoxyinosine 5'-phosphate + Diphosphate (R03531, EC 3.6.1.66). Catalysed by XTP/dITP diphosphohydrolase: rdgB.
  2',3'-Cyclic AMP => 3'-AMP. 2',3'-Cyclic AMP + H2O <=> 3'-AMP (R03537, EC 3.1.4.16). Catalysed by 2',3'-cyclic-nucleotide 2'-phosphodiesterase / 3'-nucleotidase: cpdB (BZ21_3820).
  3'-AMP => Adenosine. 3'-AMP + H2O <=> Adenosine + Orthophosphate (R01562, EC 3.1.3.6). Catalysed by 2',3'-cyclic-nucleotide 2'-phosphodiesterase / 3'-nucleotidase: cpdB; 5'/3'-nucleotidase: surE.
  2',3'-Cyclic GMP => Guanosine 3'-phosphate. 2',3'-Cyclic GMP + H2O <=> Guanosine 3'-phosphate (R05135, EC 3.1.4.16). Catalysed by 2',3'-cyclic-nucleotide 2'-phosphodiesterase / 3'-nucleotidase: cpdB.
  Guanosine 3'-phosphate => Guanosine. Guanosine 3'-phosphate + H2O <=> Guanosine + Orthophosphate (R02148, EC 3.1.3.6). Catalysed by 2',3'-cyclic-nucleotide 2'-phosphodiesterase / 3'-nucleotidase: cpdB; 5'/3'-nucleotidase: surE.
  Sulfate => Adenylyl sulfate. ATP + Sulfate <=> Diphosphate + Adenylyl sulfate (R00529, EC 2.7.7.4). Catalysed by sulfate adenylyltransferase subunit 1: cysN (BZ21_4149); sulfate adenylyltransferase subunit 2: cysD (BZ21_4148).
  Adenylyl sulfate => 3'-Phosphoadenylyl sulfate. ATP + Adenylyl sulfate <=> ADP + 3'-Phosphoadenylyl sulfate (R00509, EC 2.7.1.25). Catalysed by adenylylsulfate kinase: cysC (BZ21_4150).

This pathway is Purine metabolism - Yersinia pseudotuberculosis MD67.
KEGG pathway ypu00230
Class: Metabolism > Nucleotide metabolism

Modules complete in this genome:
  De novo purine biosynthesis, PRPP + glutamine => IMP (M00048)
  Adenine ribonucleotide biosynthesis, IMP => ADP,ATP (M00049)
  Guanine ribonucleotide biosynthesis, IMP => GDP,GTP (M00050)
  Deoxyribonucleotide biosynthesis, ADP/GDP/CDP/UDP => dATP/dGTP/dCTP/dUTP (M00053)
  PRPP biosynthesis, ribose-5P => PRPP (M00005)
